Citrate cycle (TCA cycle) in Pseudomonas aeruginosa
Subsystem of Pseudomonas_aeruginosa_W16407_SEED_model (liaochen1988/Source_code_for_Pseudomonas_Metabolomics_Paper), a genome-scale metabolic model of Pseudomonas aeruginosa. It holds 10 reactions and 14 genes.
The model file names no subsystems; reactions are grouped by the subsystem or pathway that their identifiers have in BiGG, VMH, KEGG or MetaCyc, so a group may be only a fragment of its pathway.

1. Succinate:CoA ligase (ADP-forming), EC 6.2.1.5
   ATP + CoA + Succinate <-> ADP + Phosphate + Succinyl-CoA  (cytosol_0)
   Genes: fig|287.6633.peg.4001 and fig|287.6633.peg.4000

2. succinyl-CoA:enzyme N6-(dihydrolipoyl)lysine S-succinyltransferase, EC 2.3.1.61
   Succinyl-CoA + Dihydrolipoamide <-> CoA + S-Succinyldihydrolipoamide  (cytosol_0)
   Genes: fig|287.6633.peg.4003

3. 3-Carboxy-1-hydroxypropyl-ThPP:lipoamde, EC 1.2.4.2
   Lipoamide + 3-Carboxy-1-hydroxypropyl-ThPP <-> TPP + S-Succinyldihydrolipoamide  (cytosol_0)
   Genes: fig|287.6633.peg.4004 or fig|287.6633.peg.6174

4. 2-Oxoglutarate:Thiamin diphosphate 2-oxidoreductase(decarboxylating, EC 1.2.4.2
   2-Oxoglutarate + TPP + H+ -> CO2 + 3-Carboxy-1-hydroxypropyl-ThPP  (cytosol_0)
   Genes: fig|287.6633.peg.4004 or fig|287.6633.peg.6174

5. S malate hydro lyase fumarate forming, EC 4.2.1.2
   L-Malate <-> H2O + Fumarate  (cytosol_0)
   Genes: fig|287.6633.peg.5012 or (fig|287.6633.peg.5153 or fig|287.6633.peg.4775)

6. Isocitrate:NADP+ oxidoreductase (decarboxylating), EC 1.1.1.42
   NADP + Isocitrate <-> NADPH + H+ + Oxalosuccinate  (cytosol_0)
   Genes: fig|287.6633.peg.2766 or fig|287.6633.peg.2765

7. oxalosuccinate carboxy lyase 2 oxoglutarate forming, EC 1.1.1.42, 4.1.1.-
   H+ + Oxalosuccinate -> CO2 + 2-Oxoglutarate  (cytosol_0)
   Genes: fig|287.6633.peg.2765 or fig|287.6633.peg.2766

8. isocitrate hydro lyase cis aconitate forming, EC 4.2.1.3
   Isocitrate <-> H2O + cis-Aconitate  (cytosol_0)
   Genes: fig|287.6633.peg.3790 or ((fig|287.6633.peg.4032 or fig|287.6633.peg.3790) and fig|287.6633.peg.4032)

9. citrate hydro lyase cis aconitate forming, EC 4.2.1.3, 4.2.1.4
   Citrate <-> H2O + cis-Aconitate  (cytosol_0)
   Genes: fig|287.6633.peg.3790 or ((fig|287.6633.peg.4032 or fig|287.6633.peg.3790) and fig|287.6633.peg.4032)

10. acetyl CoA oxaloacetate C acetyltransferase thioester hydrolysing, EC 2.3.3.1, 2.3.3.16, 2.3.3.3
   H2O + Acetyl-CoA + Oxaloacetate -> CoA + H+ + Citrate  (cytosol_0)
   Genes: fig|287.6633.peg.4009 or fig|287.6633.peg.1288

Genes: fig|287.6633.peg.2765, fig|287.6633.peg.2766, fig|287.6633.peg.4004, fig|287.6633.peg.6174, fig|287.6633.peg.4003, fig|287.6633.peg.4001, fig|287.6633.peg.4000, fig|287.6633.peg.5012, fig|287.6633.peg.5153, fig|287.6633.peg.4775, fig|287.6633.peg.3790, fig|287.6633.peg.4032, fig|287.6633.peg.4009, fig|287.6633.peg.1288